One subsystem of AGORA2 Bacillus cereus BDRD ST26, a genome-scale metabolic model of Bacillus cereus BDRD ST26, version 2.01: 44 reactions and 50 genes.

1. alcophosphamide:NAD+ oxidoreductase
   Aldophosphamide + H+ + NADH <=> Alcophosphamide + NAD+  (cytosol)
   Genes: WP_000437340.1 or WP_001158497.1 or BCERE0013_RS20925 or BCERE0013_RS10550 or WP_000546064.1 or BCERE0013_RS14405 or WP_000644320.1 or BCERE0013_RS12335

2. 2-carboxybenzaldehyde dehydrogenase
   H2O + NAD+ + o-Formylbenzoic acid <=> 2 H+ + NADH + Phthalate  (cytosol)
   Genes: WP_000414848.1 or BCERE0013_RS17890 or WP_001290627.1 or BCERE0013_RS11405

3. Cyclohexylamine:oxygen oxidoreductase (deaminating)
   Cyclohexylamine + H2O + O2 => Cyclohexanone + Hydrogen peroxide + Ammonium  (cytosol)
   Genes: BCERE0013_RS21795 or WP_001138550.1

4. cyclohexane-1,2-dione acylhydrolase (decyclizing)
   6-Oxohexanoate + H+ <=> Cyclohexan-1,2-dione + H2O  (cytosol)
   Genes: WP_000674030.1 or BCERE0013_RS01185

5. Acetyl-CoA:chloramphenicol O3-acetyltransferase
   Acetyl-CoA + Chloramphenicol <=> Chloramphenicol 3-acetate + CoA  (cytosol)
   Genes: WP_000706680.1 or BCERE0013_RS22675

6. cis-3-Chloro-2-propene-1-ol:NAD+ oxidoreductase
   cis-3-Chloro-2-propene-1-ol + NAD+ <=> cis-3-Chloroallyl aldehyde + H+ + NADH  (cytosol)
   Genes: WP_000644320.1 or BCERE0013_RS12335 or BCERE0013_RS20925 or WP_000437340.1 or WP_001158497.1 or WP_000546064.1 or BCERE0013_RS14405 or BCERE0013_RS10550

7. Cyromazine hydrolase
   Cyclopropylmelamine + H2O + H+ <=> N-Cyclopropylammeline + Ammonium  (cytosol)
   Genes: BCERE0013_RS21135

8. N-Cyclopropylammeline Hydrolase
   N-Cyclopropylammeline + H2O + H+ <=> N-Cyclopropylammelide + Ammonium  (cytosol)
   Genes: BCERE0013_RS21135

9. N-Cyclopropylammelide Hydrolase
   N-Cyclopropylammelide + H2O + H+ <=> Cyanuric acid + Cyclopropylamine  (cytosol)
   Genes: BCERE0013_RS21135

10. Cephalosporin-C acetylhdrolase
   Cephalosporin C + H2O <=> Acetate + Deacetylcephalosporin C + H+  (cytosol)
   Genes: WP_000759143.1

11. Malonyl-CoA:3,4-dichloroaniline N-malonyltransferase
   3,4-Dichloroaniline + Malonyl-CoA <=> N-(3,4-Dichlorophenyl)-malonamate + CoA  (cytosol)
   Genes: BCERE0013_RS16180

12. Dichloromethane chloride-lyase (chloride-hydrolysing)
   Dichloromethane + H2O <=> 2 Hydrochloric Acid + formaldehyde  (cytosol)
   Genes: BCERE0013_RS05890

13. formaldehyde:NAD+ oxidoreductase (mycothiol-formylating)
   formaldehyde + Mycothiol + NAD+ <=> H+ + NADH + S-Formylmycothiol  (cytosol)
   Genes: WP_000414848.1 or BCERE0013_RS17890 or WP_001290627.1 or BCERE0013_RS11405

14. 5,6-dihydro-5-fluorouracil amidohydrolase
   5,6-Dihydro-5-fluorouracil + H2O <=> alpha-Fluoro-beta-ureidopropionic acid + H+  (cytosol)
   Genes: BCERE0013_RS10500 or BCERE0013_RS16075

15. 5-deoxy-5-fluorocytidine aminohydrolase
   5-Deoxy-5-fluorocytidine + H2O + H+ <=> 5-Deoxy-5-fluorouridine + Ammonium  (cytosol)
   Genes: BCERE0013_RS20415

16. S-adenosyl-L-methionine:erythromycin-D 3-O-methyltransferase
   S-Adenosyl-L-homocysteine + Erythromycin B + H+ <=> S-Adenosyl-L-methionine + Erythromycin D  (cytosol)
   Genes: WP_000428846.1 or BCERE0013_RS05940

17. S-adenosyl-L-methionine:erythromycin-C 3-O-methyltransferase
   S-Adenosyl-L-homocysteine + Erythromycin A + H+ <=> S-Adenosyl-L-methionine + Erythromycin C  (cytosol)
   Genes: WP_000428846.1 or BCERE0013_RS05940

18. ATP:5-fluorodeoxyuridine 5-phosphotransferase
   5-Fluorodeoxyuridine + ATP <=> 5-Fluorodeoxyuridine monophosphate + ADP  (cytosol)
   Genes: WP_000380508.1

19. 5-fluorouridine monophosphate:diphosphate phospho-alpha-D-ribosyl-transferase
   5-Fluorouracil + H+ + 5-Phospho-alpha-D-ribose 1-diphosphate <=> 5-Fluorouridine monophosphate + Diphosphate  (cytosol)
   Genes: WP_000879038.1 or BCERE0013_RS01480

20. ATP:guanidinoethyyl-methyl-phosphate phosphotransferase
   ATP + Guanidinoethyl methyl phosphate <=> ADP + H+ + N-Phosphoguanidinoethyl methyl phosphate  (cytosol)
   Genes: BCERE0013_RS19370

21. 2-hydroxybiphenyl-2-sulfinate sulfohydrolase
   H2O + 2-(2-Hydroxyphenyl)benzenesulfinate <=> 2-Hydroxybiphenyl + H+ + Sulfite  (cytosol)
   Genes: WP_001044744.1 or WP_000415195.1 or BCERE0013_RS19245

22. Trichloroethanol:NAD+ Oxidoreductase, EC 1.1.1.1
   Chloral Hydrate + H+ + NADH => Trichloroethanol + H2O + NAD+  (cytosol)
   Genes: BCERE0013_RS12335 or WP_000644320.1 or BCERE0013_RS10550 or WP_000546064.1 or BCERE0013_RS14405 or WP_000437340.1 or WP_001158497.1 or BCERE0013_RS20925

23. 4-Hydroxymethylsalicylaldehyde: NAD+ Oxidoreductase
   2-Hydroxy-4-hydroxymethyl-benzaldehyde + H2O + NAD+ <=> 4-Hydroxymethylsalicylate + 2 H+ + NADH  (cytosol)
   Genes: BCERE0013_RS17890 or WP_000414848.1 or BCERE0013_RS11405 or WP_001290627.1

24. 1-Hydroxy-2-naphthaldehyde: NAD+ Oxidoreductase
   1-Hydroxy-2-naphthaldehyde + H2O + NAD+ <=> 1-Hydroxy-2-naphthoate + 2 H+ + NADH  (cytosol)
   Genes: WP_000414848.1 or BCERE0013_RS17890 or WP_001290627.1 or BCERE0013_RS11405

25. 2-hydroxy-6-oxocyclohexane-1-carbonyl-CoA hydrolase (decyclizing)
   6-Oxo-2-hydroxycyclohexane-1-carboxyl-CoA + H2O <=> 3-Hydroxypimelyl-CoA + H+  (cytosol)
   Genes: WP_000053341.1 or BCERE0013_RS29055

26. 4-hydroxy-5-phenyltetrahydro-1,3-oxazin-2-one:NAD+ oxidoreductase
   4-Hydroxy-5-phenyltetrahydro-1,3-oxazin-2-one + NAD+ <=> 5-Phenyl-1,3-oxazinane-2,4-dione + H+ + NADH  (cytosol)
   Genes: BCERE0013_RS20925 or WP_000437340.1 or WP_001158497.1 or BCERE0013_RS14405 or WP_000546064.1 or BCERE0013_RS10550 or WP_000644320.1 or BCERE0013_RS12335

27. 3-Isopropylbut-3-enoyl-CoA thioesterase
   3-Isopropylbut-3-enoyl-CoA + H2O <=> 3-Isopropylbut-3-enoic acid + CoA + 2 H+  (cytosol)
   Genes: WP_000053341.1 or BCERE0013_RS29055

28. Isopenicillin N epimerase?è
   Isopenicillin N <=> Penicillin N  (cytosol)
   Genes: WP_001025541.1 or WP_000868751.1

29. 2-Ketocyclohexane-1-carboxyl-CoA Hydrolase
   2-Oxocyclohexane-1-carbonyl-CoA + H2O <=> 2 H+ + Pimeloyl-CoA  (cytosol)
   Genes: WP_000053341.1 or BCERE0013_RS29055

30. ATP:kanamycin 3-O-phosphotransferase
   ATP + Kanamycin A <=> ADP + Kanamycin 3-phosphate  (cytosol)
   Genes: WP_001250696.1

31. ATP:5-methyldeoxycytidine-5-phosphate phosphotransferase
   ATP + Deoxy-5-methylcytidylate <=> 5-Methyldeoxycytidine diphosphate + ADP  (cytosol)
   Genes: WP_001248049.1 or WP_000042663.1

32. 3-Methylsalicylaldehyde: NAD+ Oxidoreductase
   H2O + 2-Hydroxy-3-methylbenzaldehyde + NAD+ <=> 3-Methylsalicylate + 2 H+ + NADH  (cytosol)
   Genes: WP_000414848.1 or BCERE0013_RS17890 or WP_001290627.1 or BCERE0013_RS11405

33. 6-mercaptopurin:oxygen oxidoreductase
   Thiopurine + 2 H2O + 2 O2 => 6-Thiourate + 2 Hydrogen peroxide  (cytosol)
   Genes: WP_000939613.1

34. 1-Naphthaldehyde: NAD+ Oxidoreductase
   1-Naphthaldehyde + H2O + NAD+ <=> alpha-Naphthoic acid + 2 H+ + NADH  (cytosol)
   Genes: BCERE0013_RS11405 or WP_001290627.1 or BCERE0013_RS17890 or WP_000414848.1

35. 2-Naphthaldehyde: NAD+ Oxidoreductase
   2-Naphthaldehyde + H2O + NAD+ <=> beta-Naphthoic acid + 2 H+ + NADH  (cytosol)
   Genes: WP_001290627.1 or BCERE0013_RS11405 or WP_000414848.1 or BCERE0013_RS17890

36. Penicillin hydrolase
   H2O + Penicillin <=> H+ + Penicilloic acid  (cytosol)
   Genes: BCERE0013_RS16075 or BCERE0013_RS10500

37. Penicillin G Hydrolase
   H2O + Penicillin G => Benzylpenicilloic acid + H+  (cytosol)
   Genes: BCERE0013_RS16075 or BCERE0013_RS10500

38. Paraoxon Hydrolase
   H2O + Paraoxon <=> 4-nitrophenolate + Diethylphosphoric acid + H+  (cytosol)
   Genes: WP_000687359.1 or BCERE0013_RS06490

39. Parathion Hydrolase
   H2O + Parathion <=> 4-nitrophenolate + Diethylthiophosphoric acid + H+  (cytosol)
   Genes: BCERE0013_RS06490 or WP_000687359.1

40. 2-phenyl-1,3-propanediol monocarbamate:NAD+ oxidoreductase
   2-Phenyl-1,3-propanediol monocarbamate + NAD+ <=> 3-Carbamoyl-2-phenylpropionaldehyde + H+ + NADH  (cytosol)
   Genes: BCERE0013_RS20925 or WP_001158497.1 or WP_000437340.1 or WP_000546064.1 or BCERE0013_RS14405 or BCERE0013_RS10550 or WP_000644320.1 or BCERE0013_RS12335

41. ATP:streptomycin 6-phosphotransferase
   ATP + Streptomycin <=> ADP + Streptomycin 6-phosphate  (cytosol)
   Genes: BCERE0013_RS00045 or BCERE0013_RS00050

42. trans-3-Chloro-2-propene-1-ol:NAD+ oxidoreductase
   NAD+ + trans-3-Chloro-2-propene-1-ol <=> H+ + NADH + trans-3-Chloroallyl aldehyde  (cytosol)
   Genes: BCERE0013_RS20925 or WP_001158497.1 or WP_000437340.1 or BCERE0013_RS14405 or WP_000546064.1 or BCERE0013_RS10550 or WP_000644320.1 or BCERE0013_RS12335

43. 6-thioinosine 5-monophosphate:NAD+ oxidoreductase
   6-Thioinosine 5-monophosphate + H2O + NAD+ <=> 6-Thioxanthine 5-monophosphate + H+ + NADH  (cytosol)
   Genes: WP_000264079.1

44. ATP:viomycin O-phosphotransferase
   ATP + Viomycin <=> ADP + H+ + O-Phosphoviomycin  (cytosol)
   Genes: WP_000715482.1 or WP_000977677.1 or BCERE0013_RS20735

Subsystem: Xenobiotics metabolism